One subsystem of ecModel_batch (SysBioChalmers/EnzymeConstrained_humanModels), a genome-scale metabolic model of Homo sapiens: 1025 reactions and 57 genes (part 4 of 7).

reaction | equation | compartment | EC | gene rule | PMID
Production of 3-Hydroxyoctadecadienoylcarnitine (reversible) (No3) | 0.0057438 prot_Q92523 [extracellular] + pmet_C182OHc_REV [cytosol] => L-carnitine [cytosol] + 3-Hydroxyoctadecadienoyl Coenzyme A [cytosol] | several | - | CPT1B | -
Production of 3-Hydroxyoctadecadienoylcarnitine (No2) | 0.0057438 prot_Q8TCG5 [extracellular] + pmet_C182OHc [cytosol] => CoA [cytosol] + 3-Hydroxyoctadecadienoylcarnitine [cytosol] | several | - | CPT1C | -
Production of 3-Hydroxyoctadecadienoylcarnitine (No3) | 0.0057438 prot_Q92523 [extracellular] + pmet_C182OHc [cytosol] => CoA [cytosol] + 3-Hydroxyoctadecadienoylcarnitine [cytosol] | several | - | CPT1B | -
Production of 3-Hydroxyhexadecanoylcarnitinec (reversible) (No2) | 0.0057438 prot_Q8TCG5 [extracellular] + pmet_C16OHc_REV [cytosol] => L-carnitine [cytosol] + 3-Hydroxyhexadecanoyl Coenzyme A [cytosol] | several | - | CPT1C | -
Production of 3-Hydroxyhexadecanoylcarnitinec (reversible) (No3) | 0.0057438 prot_Q92523 [extracellular] + pmet_C16OHc_REV [cytosol] => L-carnitine [cytosol] + 3-Hydroxyhexadecanoyl Coenzyme A [cytosol] | several | - | CPT1B | -
Production of 3-Hydroxyhexadecanoylcarnitinec (No2) | 0.0057438 prot_Q8TCG5 [extracellular] + pmet_C16OHc [cytosol] => CoA [cytosol] + 3-Hydroxyhexadecanoylcarnitine [cytosol] | several | - | CPT1C | -
Production of 3-Hydroxyhexadecanoylcarnitinec (No3) | 0.0057438 prot_Q92523 [extracellular] + pmet_C16OHc [cytosol] => CoA [cytosol] + 3-Hydroxyhexadecanoylcarnitine [cytosol] | several | - | CPT1B | -
Production of Suberylcarnitine (reversible) (No2) | 0.0057438 prot_Q8TCG5 [extracellular] + pmet_C8DCc_REV [cytosol] => L-carnitine [cytosol] + Suberyl Coenzyme A [cytosol] | several | - | CPT1C | -
Production of Suberylcarnitine (reversible) (No3) | 0.0057438 prot_Q92523 [extracellular] + pmet_C8DCc_REV [cytosol] => L-carnitine [cytosol] + Suberyl Coenzyme A [cytosol] | several | - | CPT1B | -
Thioesterification of Sebacoylcoa for Release into Cytosol (No1) | H2O [peroxisome] + Sebacoyl Coenzyme A [peroxisome] + 1.5964e-07 prot_O14734 [extracellular] => CoA [peroxisome] + H+ [peroxisome] + Sebacicacid [peroxisome] | several | - | ACOT8 | -
Formation of 3-Hydroxy-Sebacoyl Coa (arm) | H2O + O2 + Sebacoyl Coenzyme A => pmet_3OHSEBCOAx | peroxisome | - | (EHHADH and ACOX1) or (ECH1 and ACOX1) | -
Formation of 3-Hydroxy-Sebacoyl Coa (No1) | 1.5288e-07 prot_Q08426 [extracellular] + 1.5288e-07 prot_Q15067 [extracellular] + pmet_3OHSEBCOAx [peroxisome] => H2O2 [peroxisome] + 3-Hydroxy-Sebacoyl Coenzyme A [peroxisome] | several | - | EHHADH and ACOX1 | -
Formation of 3-Hydroxy-Sebacoyl Coa (No2) | 12.8601 prot_Q15067 [extracellular] + 12.8601 prot_Q13011 [extracellular] + pmet_3OHSEBCOAx [peroxisome] => H2O2 [peroxisome] + 3-Hydroxy-Sebacoyl Coenzyme A [peroxisome] | several | - | ECH1 and ACOX1 | -
Beta Oxidation of Long Chain Fatty Acid (arm) | 4 CoA + 4 H2O + 4 NAD+ + 4 O2 + palmitoyl-CoA => pmet_FAOXC16080x | peroxisome | - | (ACAA1 and HSD17B4 and ACOX1) or (ACAA1 and EHHADH and ACOX1) | -
Beta Oxidation of Long Chain Fatty Acid (No1) | 3.5613e-06 prot_Q15067 [extracellular] + 3.5613e-06 prot_P09110 [extracellular] + 3.5613e-06 prot_P51659 [extracellular] + pmet_FAOXC16080x [peroxisome] => 4 acetyl-CoA [peroxisome] + 4 H+ [peroxisome] + 4 H2O2 [peroxisome] + 4 NADH [peroxisome] + octanoyl-CoA [peroxisome] | several | - | ACAA1 and HSD17B4 and ACOX1 | -
Fatty Acid Beta Oxidation (C8->C6), Peroxisomal (No1) | CoA [peroxisome] + H2O [peroxisome] + NAD+ [peroxisome] + O2 [peroxisome] + octanoyl-CoA [peroxisome] + 1.5288e-07 prot_Q08426 [extracellular] + 1.5288e-07 prot_Q15067 [extracellular] + 1.5288e-07 prot_P09110 [extracellular] + 1.5288e-07 prot_P51659 [extracellular] => acetyl-CoA [peroxisome] + H+ [peroxisome] + H2O2 [peroxisome] + hexanoyl-CoA [peroxisome] + NADH [peroxisome] | several | - | ACAA1 and EHHADH and HSD17B4 and ACOX1 | -
Fatty Acid Beta Oxidation (C6->C4), Peroxisomal (No1) | CoA [peroxisome] + H2O [peroxisome] + hexanoyl-CoA [peroxisome] + NAD+ [peroxisome] + O2 [peroxisome] + 1.5288e-07 prot_Q08426 [extracellular] + 1.5288e-07 prot_Q15067 [extracellular] + 1.5288e-07 prot_P09110 [extracellular] + 1.5288e-07 prot_P51659 [extracellular] => acetyl-CoA [peroxisome] + butyryl-CoA [peroxisome] + H+ [peroxisome] + H2O2 [peroxisome] + NADH [peroxisome] | several | - | ACAA1 and EHHADH and HSD17B4 and ACOX1 | -
Beta Oxidation of Long Chain Fatty Acid (No2) | 6.1151e-07 prot_Q08426 [extracellular] + 6.1151e-07 prot_Q15067 [extracellular] + 6.1151e-07 prot_P09110 [extracellular] + pmet_FAOXC16080x [peroxisome] => 4 acetyl-CoA [peroxisome] + 4 H+ [peroxisome] + 4 H2O2 [peroxisome] + 4 NADH [peroxisome] + octanoyl-CoA [peroxisome] | several | - | ACAA1 and EHHADH and ACOX1 | -
Fatty Acid Beta Oxidation (C16->C14), Peroxisomal (No1) | CoA [peroxisome] + H2O [peroxisome] + NAD+ [peroxisome] + O2 [peroxisome] + palmitoyl-CoA [peroxisome] + 1.5288e-07 prot_Q08426 [extracellular] + 1.5288e-07 prot_Q15067 [extracellular] + 1.5288e-07 prot_P09110 [extracellular] + 1.5288e-07 prot_P51659 [extracellular] => acetyl-CoA [peroxisome] + H+ [peroxisome] + H2O2 [peroxisome] + myristoyl-CoA [peroxisome] + NADH [peroxisome] | several | - | ACAA1 and EHHADH and HSD17B4 and ACOX1 | -
Fatty Acid Beta Oxidation (C14->C12), Peroxisomal (No1) | CoA [peroxisome] + H2O [peroxisome] + myristoyl-CoA [peroxisome] + NAD+ [peroxisome] + O2 [peroxisome] + 1.5288e-07 prot_Q08426 [extracellular] + 1.5288e-07 prot_Q15067 [extracellular] + 1.5288e-07 prot_P09110 [extracellular] + 1.5288e-07 prot_P51659 [extracellular] => acetyl-CoA [peroxisome] + H+ [peroxisome] + H2O2 [peroxisome] + lauroyl-CoA [peroxisome] + NADH [peroxisome] | several | - | ACAA1 and EHHADH and HSD17B4 and ACOX1 | -
Fatty Acid Beta Oxidation (C12->C10), Peroxisomal (No1) | CoA [peroxisome] + H2O [peroxisome] + lauroyl-CoA [peroxisome] + NAD+ [peroxisome] + O2 [peroxisome] + 1.5288e-07 prot_Q08426 [extracellular] + 1.5288e-07 prot_Q15067 [extracellular] + 1.5288e-07 prot_P09110 [extracellular] + 1.5288e-07 prot_P51659 [extracellular] => acetyl-CoA [peroxisome] + decanoyl-CoA [peroxisome] + H+ [peroxisome] + H2O2 [peroxisome] + NADH [peroxisome] | several | - | ACAA1 and EHHADH and HSD17B4 and ACOX1 | -
Fatty Acid Beta Oxidation (C10->C8), Peroxisomal (No1) | CoA [peroxisome] + decanoyl-CoA [peroxisome] + H2O [peroxisome] + NAD+ [peroxisome] + O2 [peroxisome] + 1.5288e-07 prot_Q08426 [extracellular] + 1.5288e-07 prot_Q15067 [extracellular] + 1.5288e-07 prot_P09110 [extracellular] + 1.5288e-07 prot_P51659 [extracellular] => acetyl-CoA [peroxisome] + H+ [peroxisome] + H2O2 [peroxisome] + NADH [peroxisome] + octanoyl-CoA [peroxisome] | several | - | ACAA1 and EHHADH and HSD17B4 and ACOX1 | -
Carnitine Dimethyl Nonanoyl Transferase, Revsible, Peroxisomal (reversible) (No2) | 7.215e-06 prot_P43155 [extracellular] + pmet_CSNAT2x_REV [peroxisome] => L-carnitine [peroxisome] + 4,8 Dimethylnonanoyl Coenzyme A [peroxisome] | several | - | CRAT | -
Carnitine Dimethyl Nonanoyl Transferase, Revsible, Peroxisomal (No2) | 7.215e-06 prot_P43155 [extracellular] + pmet_CSNAT2x [peroxisome] => CoA [peroxisome] + 4,8-dimethylnonanoylcarnitine [peroxisome] | several | - | CRAT | -
Thioesterification of Succinyl Coenzyme A for Release into Cytosol (arm) | H2O + succinyl-CoA => pmet_SUCCOAPET | peroxisome | - | ACOT8 or ACOT4 | -
Thioesterification of Succinyl Coenzyme A for Release into Cytosol (No1) | 1.462e-06 prot_O14734 [extracellular] + pmet_SUCCOAPET [peroxisome] => CoA [peroxisome] + H+ [peroxisome] + succinate [peroxisome] | several | - | ACOT8 | -
Thioesterification of Succinyl Coenzyme A for Release into Cytosol (No2) | 8.4175e-07 prot_Q8N9L9 [extracellular] + pmet_SUCCOAPET [peroxisome] => CoA [peroxisome] + H+ [peroxisome] + succinate [peroxisome] | several | - | ACOT4 | -
Formation of 3-Hydroxy-Adipoyl Coa (arm) | H2O + O2 + Adipoyl Coenzyme A => pmet_3HADICOAx | peroxisome | - | (EHHADH and ACOX1) or (ECH1 and ACOX1) | -
Formation of 3-Hydroxy-Adipoyl Coa (No1) | 1.5288e-07 prot_Q08426 [extracellular] + 1.5288e-07 prot_Q15067 [extracellular] + pmet_3HADICOAx [peroxisome] => H2O2 [peroxisome] + 3-Hydroxy-Adipoyl Coenzyme A [peroxisome] | several | - | EHHADH and ACOX1 | -
Formation of 3-Hydroxy-Adipoyl Coa (No2) | 12.8601 prot_Q15067 [extracellular] + 12.8601 prot_Q13011 [extracellular] + pmet_3HADICOAx [peroxisome] => H2O2 [peroxisome] + 3-Hydroxy-Adipoyl Coenzyme A [peroxisome] | several | - | ECH1 and ACOX1 | -
Production of Hexadecanedioylcarnitine (reversible) (No2) | 0.0057438 prot_Q8TCG5 [extracellular] + pmet_C16DCc_REV [cytosol] => L-carnitine [cytosol] + Hexadecanedioyl Coenzyme A [cytosol] | several | - | CPT1C | -
Production of Hexadecanedioylcarnitine (reversible) (No3) | 0.0057438 prot_Q92523 [extracellular] + pmet_C16DCc_REV [cytosol] => L-carnitine [cytosol] + Hexadecanedioyl Coenzyme A [cytosol] | several | - | CPT1B | -
Production of Hexadecanedioylcarnitine (No2) | 0.0057438 prot_Q8TCG5 [extracellular] + pmet_C16DCc [cytosol] => CoA [cytosol] + Hexadecanedioic Acid Mono-L-Carnitine Ester [cytosol] | several | - | CPT1C | -
Production of Hexadecanedioylcarnitine (No3) | 0.0057438 prot_Q92523 [extracellular] + pmet_C16DCc [cytosol] => CoA [cytosol] + Hexadecanedioic Acid Mono-L-Carnitine Ester [cytosol] | several | - | CPT1B | -
Production of 3-Hydroxy Hexadecadienoyl Carnitine (reversible) (No2) | 0.0057438 prot_Q8TCG5 [extracellular] + pmet_C162OHc_REV [cytosol] => L-carnitine [cytosol] + 3-Hydroxy Trans7,10-Hexadecadienoyl Coenzyme A [cytosol] | several | - | CPT1C | -
Production of 3-Hydroxy Hexadecadienoyl Carnitine (reversible) (No3) | 0.0057438 prot_Q92523 [extracellular] + pmet_C162OHc_REV [cytosol] => L-carnitine [cytosol] + 3-Hydroxy Trans7,10-Hexadecadienoyl Coenzyme A [cytosol] | several | - | CPT1B | -
Production of 3-Hydroxy Hexadecadienoyl Carnitine (No2) | 0.0057438 prot_Q8TCG5 [extracellular] + pmet_C162OHc [cytosol] => CoA [cytosol] + 3-Hydroxy Trans7,10-Hexadecadienoyl Carnitine [cytosol] | several | - | CPT1C | -
Production of 3-Hydroxy Hexadecadienoyl Carnitine (No3) | 0.0057438 prot_Q92523 [extracellular] + pmet_C162OHc [cytosol] => CoA [cytosol] + 3-Hydroxy Trans7,10-Hexadecadienoyl Carnitine [cytosol] | several | - | CPT1B | -
Production of 3-Hydroxyhexadecenoylcarnitine (reversible) (No2) | 0.0057438 prot_Q8TCG5 [extracellular] + pmet_C161OHc_REV [cytosol] => L-carnitine [cytosol] + 3-Hydroxyhexadecenoyl Coenzyme A [cytosol] | several | - | CPT1C | -
Production of 3-Hydroxyhexadecenoylcarnitine (reversible) (No3) | 0.0057438 prot_Q92523 [extracellular] + pmet_C161OHc_REV [cytosol] => L-carnitine [cytosol] + 3-Hydroxyhexadecenoyl Coenzyme A [cytosol] | several | - | CPT1B | -
Production of 3-Hydroxyhexadecenoylcarnitine (No2) | 0.0057438 prot_Q8TCG5 [extracellular] + pmet_C161OHc [cytosol] => CoA [cytosol] + 3-Hydroxyhexadecenoylcarnitine [cytosol] | several | - | CPT1C | -
Production of 3-Hydroxyhexadecenoylcarnitine (No3) | 0.0057438 prot_Q92523 [extracellular] + pmet_C161OHc [cytosol] => CoA [cytosol] + 3-Hydroxyhexadecenoylcarnitine [cytosol] | several | - | CPT1B | -
Production of 3-Hydroxytetradecanoylcarnitine (reversible) (No2) | 0.0057438 prot_Q8TCG5 [extracellular] + pmet_C14OHc_REV [cytosol] => L-carnitine [cytosol] + (S)-3-hydroxytetradecanoyl-CoA [cytosol] | several | - | CPT1C | -
Production of 3-Hydroxytetradecanoylcarnitine (reversible) (No3) | 0.0057438 prot_Q92523 [extracellular] + pmet_C14OHc_REV [cytosol] => L-carnitine [cytosol] + (S)-3-hydroxytetradecanoyl-CoA [cytosol] | several | - | CPT1B | -
Production of 3-Hydroxytetradecanoylcarnitine (No2) | 0.0057438 prot_Q8TCG5 [extracellular] + pmet_C14OHc [cytosol] => CoA [cytosol] + 3-Hydroxy-Tetradecanoyl Carnitine [cytosol] | several | - | CPT1C | -
Production of 3-Hydroxytetradecanoylcarnitine (No3) | 0.0057438 prot_Q92523 [extracellular] + pmet_C14OHc [cytosol] => CoA [cytosol] + 3-Hydroxy-Tetradecanoyl Carnitine [cytosol] | several | - | CPT1B | -
Production of 3-Hydroxytetradeca Dienoyl Carnitine (reversible) (No2) | 0.0057438 prot_Q8TCG5 [extracellular] + pmet_C142OHc_REV [cytosol] => L-carnitine [cytosol] + 3-Hydroxy Trans5,8Tetradecadienoyl Coenzyme A [cytosol] | several | - | CPT1C | -
Production of 3-Hydroxytetradeca Dienoyl Carnitine (reversible) (No3) | 0.0057438 prot_Q92523 [extracellular] + pmet_C142OHc_REV [cytosol] => L-carnitine [cytosol] + 3-Hydroxy Trans5,8Tetradecadienoyl Coenzyme A [cytosol] | several | - | CPT1B | -
Production of 3-Hydroxytetradeca Dienoyl Carnitine (No2) | 0.0057438 prot_Q8TCG5 [extracellular] + pmet_C142OHc [cytosol] => CoA [cytosol] + 3-Hydroxy Trans5,8Tetradecadienoyl Carnitine [cytosol] | several | - | CPT1C | -
Production of 3-Hydroxytetradeca Dienoyl Carnitine (No3) | 0.0057438 prot_Q92523 [extracellular] + pmet_C142OHc [cytosol] => CoA [cytosol] + 3-Hydroxy Trans5,8Tetradecadienoyl Carnitine [cytosol] | several | - | CPT1B | -
Production of Tetradecadienoylcarnitine (reversible) (No2) | 0.0057438 prot_Q8TCG5 [extracellular] + pmet_C142CPT1_REV [cytosol] => L-carnitine [cytosol] + Tetradecadienoyl Coenzyme A [cytosol] | several | - | CPT1C | -
Production of Tetradecadienoylcarnitine (reversible) (No3) | 0.0057438 prot_Q92523 [extracellular] + pmet_C142CPT1_REV [cytosol] => L-carnitine [cytosol] + Tetradecadienoyl Coenzyme A [cytosol] | several | - | CPT1B | -
Production of Tetradecadienoylcarnitine (No2) | 0.0057438 prot_Q8TCG5 [extracellular] + pmet_C142CPT1 [cytosol] => CoA [cytosol] + Tetradecadienoyl Carnitine [cytosol] | several | - | CPT1C | -
Production of Tetradecadienoylcarnitine (No3) | 0.0057438 prot_Q92523 [extracellular] + pmet_C142CPT1 [cytosol] => CoA [cytosol] + Tetradecadienoyl Carnitine [cytosol] | several | - | CPT1B | -
Production of 3-Hydroxytetradecenoyl Carnitine (reversible) (No2) | 0.0057438 prot_Q8TCG5 [extracellular] + pmet_C141OHc_REV [cytosol] => L-carnitine [cytosol] + 3-Hydroxy Tetradecenoyl-7 Coenzyme A [cytosol] | several | - | CPT1C | -
Production of 3-Hydroxytetradecenoyl Carnitine (reversible) (No3) | 0.0057438 prot_Q92523 [extracellular] + pmet_C141OHc_REV [cytosol] => L-carnitine [cytosol] + 3-Hydroxy Tetradecenoyl-7 Coenzyme A [cytosol] | several | - | CPT1B | -
Production of 3-Hydroxytetradecenoyl Carnitine (No2) | 0.0057438 prot_Q8TCG5 [extracellular] + pmet_C141OHc [cytosol] => CoA [cytosol] + 3-Hydroxy Tetradecenoyl-7-Carnitine [cytosol] | several | - | CPT1C | -
Production of 3-Hydroxytetradecenoyl Carnitine (No3) | 0.0057438 prot_Q92523 [extracellular] + pmet_C141OHc [cytosol] => CoA [cytosol] + 3-Hydroxy Tetradecenoyl-7-Carnitine [cytosol] | several | - | CPT1B | -
Production of Myristoylcarnitine (reversible) (No2) | 0.0057438 prot_Q8TCG5 [extracellular] + pmet_C140CPT1_REV [cytosol] => L-carnitine [cytosol] + myristoyl-CoA [cytosol] | several | - | CPT1C | -
Production of Myristoylcarnitine (reversible) (No3) | 0.0057438 prot_Q92523 [extracellular] + pmet_C140CPT1_REV [cytosol] => L-carnitine [cytosol] + myristoyl-CoA [cytosol] | several | - | CPT1B | -
Production of Myristoylcarnitine (No2) | 0.0057438 prot_Q8TCG5 [extracellular] + pmet_C140CPT1 [cytosol] => CoA [cytosol] + tetradecenoylcarnitine(5) [cytosol] | several | - | CPT1C | -
Production of Myristoylcarnitine (No3) | 0.0057438 prot_Q92523 [extracellular] + pmet_C140CPT1 [cytosol] => CoA [cytosol] + tetradecenoylcarnitine(5) [cytosol] | several | - | CPT1B | -
Production of 3-Ohdodecanoylcarnitinec (reversible) (No2) | 0.0057438 prot_Q8TCG5 [extracellular] + pmet_C12OHc_REV [cytosol] => L-carnitine [cytosol] + (S)-3-hydroxydodecanoyl-CoA [cytosol] | several | - | CPT1C | -
Production of 3-Ohdodecanoylcarnitinec (reversible) (No3) | 0.0057438 prot_Q92523 [extracellular] + pmet_C12OHc_REV [cytosol] => L-carnitine [cytosol] + (S)-3-hydroxydodecanoyl-CoA [cytosol] | several | - | CPT1B | -
Production of 3-Ohdodecanoylcarnitinec (No2) | 0.0057438 prot_Q8TCG5 [extracellular] + pmet_C12OHc [cytosol] => CoA [cytosol] + 3-Hydroxydodecanoylcarnitine [cytosol] | several | - | CPT1C | -
Production of 3-Ohdodecanoylcarnitinec (No3) | 0.0057438 prot_Q92523 [extracellular] + pmet_C12OHc [cytosol] => CoA [cytosol] + 3-Hydroxydodecanoylcarnitine [cytosol] | several | - | CPT1B | -
Production of Dodecanoylcarnitine (reversible) (No2) | 0.0057438 prot_Q8TCG5 [extracellular] + pmet_C120CPT1_REV [cytosol] => lauroyl-CoA [cytosol] + L-carnitine [cytosol] | several | - | CPT1C | -
Production of Dodecanoylcarnitine (reversible) (No3) | 0.0057438 prot_Q92523 [extracellular] + pmet_C120CPT1_REV [cytosol] => lauroyl-CoA [cytosol] + L-carnitine [cytosol] | several | - | CPT1B | -
Production of Dodecanoylcarnitine (No2) | 0.0057438 prot_Q8TCG5 [extracellular] + pmet_C120CPT1 [cytosol] => CoA [cytosol] + Lauroyl Carnitine [cytosol] | several | - | CPT1C | -
Production of Dodecanoylcarnitine (No3) | 0.0057438 prot_Q92523 [extracellular] + pmet_C120CPT1 [cytosol] => CoA [cytosol] + Lauroyl Carnitine [cytosol] | several | - | CPT1B | -
Production of 3-Ohdecanoylcarnitinec (reversible) (No2) | 0.0057438 prot_Q8TCG5 [extracellular] + pmet_C10OHc_REV [cytosol] => L-carnitine [cytosol] + (S)-hydroxydecanoyl-CoA [cytosol] | several | - | CPT1C | -
Production of 3-Ohdecanoylcarnitinec (reversible) (No3) | 0.0057438 prot_Q92523 [extracellular] + pmet_C10OHc_REV [cytosol] => L-carnitine [cytosol] + (S)-hydroxydecanoyl-CoA [cytosol] | several | - | CPT1B | -
Production of 3-Ohdecanoylcarnitinec (No2) | 0.0057438 prot_Q8TCG5 [extracellular] + pmet_C10OHc [cytosol] => CoA [cytosol] + 3-Hydroxydecanoylcarnitine [cytosol] | several | - | CPT1C | -
Production of 3-Ohdecanoylcarnitinec (No3) | 0.0057438 prot_Q92523 [extracellular] + pmet_C10OHc [cytosol] => CoA [cytosol] + 3-Hydroxydecanoylcarnitine [cytosol] | several | - | CPT1B | -
Production of Sebacoylcarnitine (reversible) (No2) | 0.0057438 prot_Q8TCG5 [extracellular] + pmet_C10DCc_REV [cytosol] => L-carnitine [cytosol] + Sebacoyl Coenzyme A [cytosol] | several | - | CPT1C | -
Production of Sebacoylcarnitine (reversible) (No3) | 0.0057438 prot_Q92523 [extracellular] + pmet_C10DCc_REV [cytosol] => L-carnitine [cytosol] + Sebacoyl Coenzyme A [cytosol] | several | - | CPT1B | -
Production of Sebacoylcarnitine (No2) | 0.0057438 prot_Q8TCG5 [extracellular] + pmet_C10DCc [cytosol] => CoA [cytosol] + Sebacoyl Carnitine [cytosol] | several | - | CPT1C | -
Production of Sebacoylcarnitine (No3) | 0.0057438 prot_Q92523 [extracellular] + pmet_C10DCc [cytosol] => CoA [cytosol] + Sebacoyl Carnitine [cytosol] | several | - | CPT1B | -
Production of Decanoylcarnitine (reversible) (No2) | 0.0057438 prot_Q8TCG5 [extracellular] + pmet_C100CPT1_REV [cytosol] => decanoyl-CoA [cytosol] + L-carnitine [cytosol] | several | - | CPT1C | -
Production of Decanoylcarnitine (reversible) (No3) | 0.0057438 prot_Q92523 [extracellular] + pmet_C100CPT1_REV [cytosol] => decanoyl-CoA [cytosol] + L-carnitine [cytosol] | several | - | CPT1B | -
Production of Decanoylcarnitine (No2) | 0.0057438 prot_Q8TCG5 [extracellular] + pmet_C100CPT1 [cytosol] => CoA [cytosol] + Decanoyl Carnitine [cytosol] | several | - | CPT1C | -
Production of Decanoylcarnitine (No3) | 0.0057438 prot_Q92523 [extracellular] + pmet_C100CPT1 [cytosol] => CoA [cytosol] + Decanoyl Carnitine [cytosol] | several | - | CPT1B | -
Carnitine Fatty-Acyl Transferase (reversible) (No2) | 0.0057438 prot_Q8TCG5 [extracellular] + pmet_RTOTALCRNCPT1_REV [cytosol] => L-carnitine [cytosol] + R Total Coenzyme A [cytosol] | several | - | CPT1C | -
Carnitine Fatty-Acyl Transferase (reversible) (No3) | 0.0057438 prot_Q92523 [extracellular] + pmet_RTOTALCRNCPT1_REV [cytosol] => L-carnitine [cytosol] + R Total Coenzyme A [cytosol] | several | - | CPT1B | -
Carnitine Fatty-Acyl Transferase (No2) | 0.0057438 prot_Q8TCG5 [extracellular] + pmet_RTOTALCRNCPT1 [cytosol] => CoA [cytosol] + R Total Carnitine [cytosol] | several | - | CPT1C | -
Carnitine Fatty-Acyl Transferase (No3) | 0.0057438 prot_Q92523 [extracellular] + pmet_RTOTALCRNCPT1 [cytosol] => CoA [cytosol] + R Total Carnitine [cytosol] | several | - | CPT1B | -
Carnitine Fatty-Acyl Transferase (reversible) (No2) | 0.0057438 prot_Q8TCG5 [extracellular] + pmet_RTOTAL3CRNCPT1_REV [cytosol] => L-carnitine [cytosol] + R Total 3 Coenzyme A [cytosol] | several | - | CPT1C | -
Carnitine Fatty-Acyl Transferase (reversible) (No3) | 0.0057438 prot_Q92523 [extracellular] + pmet_RTOTAL3CRNCPT1_REV [cytosol] => L-carnitine [cytosol] + R Total 3 Coenzyme A [cytosol] | several | - | CPT1B | -
Carnitine Fatty-Acyl Transferase (No2) | 0.0057438 prot_Q8TCG5 [extracellular] + pmet_RTOTAL3CRNCPT1 [cytosol] => CoA [cytosol] + R Total 3 Carnitine [cytosol] | several | - | CPT1C | -
Carnitine Fatty-Acyl Transferase (No3) | 0.0057438 prot_Q92523 [extracellular] + pmet_RTOTAL3CRNCPT1 [cytosol] => CoA [cytosol] + R Total 3 Carnitine [cytosol] | several | - | CPT1B | -
Carnitine Fatty-Acyl Transferase (reversible) (No2) | 0.0057438 prot_Q8TCG5 [extracellular] + pmet_RTOTAL2CRNCPT1_REV [cytosol] => L-carnitine [cytosol] + R Total 2 Coenzyme A [cytosol] | several | - | CPT1C | -
Carnitine Fatty-Acyl Transferase (reversible) (No3) | 0.0057438 prot_Q92523 [extracellular] + pmet_RTOTAL2CRNCPT1_REV [cytosol] => L-carnitine [cytosol] + R Total 2 Coenzyme A [cytosol] | several | - | CPT1B | -
Carnitine Fatty-Acyl Transferase (No2) | 0.0057438 prot_Q8TCG5 [extracellular] + pmet_RTOTAL2CRNCPT1 [cytosol] => CoA [cytosol] + R Total 2 Carnitine [cytosol] | several | - | CPT1C | -
Carnitine Fatty-Acyl Transferase (No3) | 0.0057438 prot_Q92523 [extracellular] + pmet_RTOTAL2CRNCPT1 [cytosol] => CoA [cytosol] + R Total 2 Carnitine [cytosol] | several | - | CPT1B | -
Carnitine O-Palmitoyltransferase (reversible) (No2) | 0.0057438 prot_Q8TCG5 [extracellular] + pmet_LNLNCACPT1_REV [cytosol] => L-carnitine [cytosol] + linolenoyl-CoA [cytosol] | several | - | CPT1C | -
Carnitine O-Palmitoyltransferase (reversible) (No3) | 0.0057438 prot_Q92523 [extracellular] + pmet_LNLNCACPT1_REV [cytosol] => L-carnitine [cytosol] + linolenoyl-CoA [cytosol] | several | - | CPT1B | -
Carnitine O-Palmitoyltransferase (No2) | 0.0057438 prot_Q8TCG5 [extracellular] + pmet_LNLNCACPT1 [cytosol] => CoA [cytosol] + Alpha-Linolenyl Carnitine [cytosol] | several | - | CPT1C | -
Carnitine O-Palmitoyltransferase (No3) | 0.0057438 prot_Q92523 [extracellular] + pmet_LNLNCACPT1 [cytosol] => CoA [cytosol] + Alpha-Linolenyl Carnitine [cytosol] | several | - | CPT1B | -
Carnitine O-Palmitoyltransferase (reversible) (No2) | 0.0057438 prot_Q8TCG5 [extracellular] + pmet_ELAIDCPT1_REV [cytosol] => (2E)-octadecenoyl-CoA [cytosol] + L-carnitine [cytosol] | several | - | CPT1C | -
Carnitine O-Palmitoyltransferase (reversible) (No3) | 0.0057438 prot_Q92523 [extracellular] + pmet_ELAIDCPT1_REV [cytosol] => (2E)-octadecenoyl-CoA [cytosol] + L-carnitine [cytosol] | several | - | CPT1B | -
Carnitine O-Palmitoyltransferase (No2) | 0.0057438 prot_Q8TCG5 [extracellular] + pmet_ELAIDCPT1 [cytosol] => (9E)-octadecenoylcarnitine [cytosol] + CoA [cytosol] | several | - | CPT1C | -
Carnitine O-Palmitoyltransferase (No3) | 0.0057438 prot_Q92523 [extracellular] + pmet_ELAIDCPT1 [cytosol] => (9E)-octadecenoylcarnitine [cytosol] + CoA [cytosol] | several | - | CPT1B | -
Transport of Octadecenoyl Coenzyme A into Mitochondrial Matrix (reversible) (No2) | 0.0057438 prot_Q8TCG5 [extracellular] + pmet_C181CPT1_REV [cytosol] => L-carnitine [cytosol] + oleoyl-CoA [cytosol] | several | - | CPT1C | -
Transport of Octadecenoyl Coenzyme A into Mitochondrial Matrix (reversible) (No3) | 0.0057438 prot_Q92523 [extracellular] + pmet_C181CPT1_REV [cytosol] => L-carnitine [cytosol] + oleoyl-CoA [cytosol] | several | - | CPT1B | -
Transport of Octadecenoyl Coenzyme A into Mitochondrial Matrix (No2) | 0.0057438 prot_Q8TCG5 [extracellular] + pmet_C181CPT1 [cytosol] => CoA [cytosol] + octadecenoylcarnitine(5) [cytosol] | several | - | CPT1C | -
Transport of Octadecenoyl Coenzyme A into Mitochondrial Matrix (No3) | 0.0057438 prot_Q92523 [extracellular] + pmet_C181CPT1 [cytosol] => CoA [cytosol] + octadecenoylcarnitine(5) [cytosol] | several | - | CPT1B | -
Carnitine O-Palmitoyltransferase (reversible) (No2) | 0.0057438 prot_Q8TCG5 [extracellular] + pmet_C161CPT12_REV [cytosol] => L-carnitine [cytosol] + (2E)-hexadecenoyl-CoA [cytosol] | several | - | CPT1C | -
Carnitine O-Palmitoyltransferase (reversible) (No3) | 0.0057438 prot_Q92523 [extracellular] + pmet_C161CPT12_REV [cytosol] => L-carnitine [cytosol] + (2E)-hexadecenoyl-CoA [cytosol] | several | - | CPT1B | -
Carnitine O-Palmitoyltransferase (No2) | 0.0057438 prot_Q8TCG5 [extracellular] + pmet_C161CPT12 [cytosol] => CoA [cytosol] + hexadecenoylcarnitine(9) [cytosol] | several | - | CPT1C | -
Carnitine O-Palmitoyltransferase (No3) | 0.0057438 prot_Q92523 [extracellular] + pmet_C161CPT12 [cytosol] => CoA [cytosol] + hexadecenoylcarnitine(9) [cytosol] | several | - | CPT1B | -
Production of Isovalerylcarnitine (reversible) (No2) | 0.0057438 prot_Q8TCG5 [extracellular] + pmet_C50CPT1_REV [cytosol] => L-carnitine [cytosol] + isovaleryl-CoA [cytosol] | several | - | CPT1C | -
Production of Isovalerylcarnitine (reversible) (No3) | 0.0057438 prot_Q92523 [extracellular] + pmet_C50CPT1_REV [cytosol] => L-carnitine [cytosol] + isovaleryl-CoA [cytosol] | several | - | CPT1B | -
Production of Isovalerylcarnitine (No2) | 0.0057438 prot_Q8TCG5 [extracellular] + pmet_C50CPT1 [cytosol] => CoA [cytosol] + Isovaleryl Carnitine [cytosol] | several | - | CPT1C | -
Production of Isovalerylcarnitine (No3) | 0.0057438 prot_Q92523 [extracellular] + pmet_C50CPT1 [cytosol] => CoA [cytosol] + Isovaleryl Carnitine [cytosol] | several | - | CPT1B | -
Aldehyde Dehydrogenase (Pristanal, NAD) (No1) | H2O [cytosol] + NAD+ [cytosol] + 2(S)-pristanal [cytosol] + 7.9365e-05 prot_P51648 [extracellular] => 2 H+ [cytosol] + NADH [cytosol] + pristanic acid [cytosol] | several | - | ALDH3A2 | -
Fatty-Acid- Coenzyme A Ligase (No1) | ATP [cytosol] + CoA [cytosol] + pristanic acid [cytosol] + 0.0095785 prot_O14975 [extracellular] => AMP [cytosol] + PPi [cytosol] + Pristanoyl Coenzyme A [cytosol] | several | - | SLC27A2 | -
Beta Oxidation of Long Chain Fatty Acid (Odd Chain) (No1) | 7 CoA [mitochondria] + 7 FAD [mitochondria] + 7 H2O [mitochondria] + heptadecanoyl-CoA [mitochondria] + 7 NAD+ [mitochondria] + 1.4468e-05 prot_P11310 [extracellular] => 7 acetyl-CoA [mitochondria] + 7 FADH2 [mitochondria] + 7 H+ [mitochondria] + 7 NADH [mitochondria] + propanoyl-CoA [mitochondria] | several | - | ACADM | -
Beta Oxidation of Fatty Acid (arm) | 5 CoA + 3 FAD + 5 H2O + linoleoyl-CoA + 5 NAD+ => pmet_FAOXC182806m | mitochondria | - | ACADM or ACADS | -
Beta Oxidation of Fatty Acid (No1) | 1.4468e-05 prot_P11310 [extracellular] + pmet_FAOXC182806m [mitochondria] => 5 acetyl-CoA [mitochondria] + 3 FADH2 [mitochondria] + 5 H+ [mitochondria] + 5 NADH [mitochondria] + octanoyl-CoA [mitochondria] | several | - | ACADM | -
Beta Oxidation of Fatty Acid (No2) | 6.825e-06 prot_P16219 [extracellular] + pmet_FAOXC182806m [mitochondria] => 5 acetyl-CoA [mitochondria] + 3 FADH2 [mitochondria] + 5 H+ [mitochondria] + 5 NADH [mitochondria] + octanoyl-CoA [mitochondria] | several | - | ACADS | -
Beta Oxidation of Fatty Acid (arm) | (6Z,9Z)-octadecadienoyl-CoA + 5 CoA + 3 FAD + 5 H2O + 5 NAD+ => pmet_FAOXC18280m | mitochondria | - | ACADM or ACADS | -
Beta Oxidation of Fatty Acid (No1) | 1.4468e-05 prot_P11310 [extracellular] + pmet_FAOXC18280m [mitochondria] => 5 acetyl-CoA [mitochondria] + 3 FADH2 [mitochondria] + 5 H+ [mitochondria] + 5 NADH [mitochondria] + octanoyl-CoA [mitochondria] | several | - | ACADM | -
Beta Oxidation of Fatty Acid (No2) | 6.825e-06 prot_P16219 [extracellular] + pmet_FAOXC18280m [mitochondria] => 5 acetyl-CoA [mitochondria] + 3 FADH2 [mitochondria] + 5 H+ [mitochondria] + 5 NADH [mitochondria] + octanoyl-CoA [mitochondria] | several | - | ACADS | -
Beta Oxidation of Long Chain Fatty Acid (arm) | CoA + eicosanoyl-CoA + FAD + H2O + NAD+ => pmet_FAOXC200180m | mitochondria | - | ACADM or ACADS | -
Beta Oxidation of Long Chain Fatty Acid (No1) | 1.4468e-05 prot_P11310 [extracellular] + pmet_FAOXC200180m [mitochondria] => acetyl-CoA [mitochondria] + FADH2 [mitochondria] + H+ [mitochondria] + NADH [mitochondria] + stearoyl-CoA [mitochondria] | several | - | ACADM | -
Beta Oxidation of Long Chain Fatty Acid (arm) | CoA + FAD + H2O + NAD+ + stearoyl-CoA => pmet_FAOXC180 | mitochondria | - | ACADM or ACADS | -
Beta Oxidation of Long Chain Fatty Acid (No1) | 1.4468e-05 prot_P11310 [extracellular] + pmet_FAOXC180 [mitochondria] => acetyl-CoA [mitochondria] + FADH2 [mitochondria] + H+ [mitochondria] + NADH [mitochondria] + palmitoyl-CoA [mitochondria] | several | - | ACADM | -
Beta Oxidation of Long Chain Fatty Acid (No2) | 6.825e-06 prot_P16219 [extracellular] + pmet_FAOXC180 [mitochondria] => acetyl-CoA [mitochondria] + FADH2 [mitochondria] + H+ [mitochondria] + NADH [mitochondria] + palmitoyl-CoA [mitochondria] | several | - | ACADS | -
Fatty Acid Beta Oxidation (C18->C18Oh), Mitochondrial (No1) | FAD [mitochondria] + H2O [mitochondria] + stearoyl-CoA [mitochondria] + 2.3837e-06 prot_P49748 [extracellular] + 2.3837e-06 prot_P40939 [extracellular] => FADH2 [mitochondria] + (S)-3-Hydroxyoctadecanoyl Coenzyme A [mitochondria] | several | - | ACADVL and HADHA | -
Beta Oxidation of Long Chain Fatty Acid (No2) | 6.825e-06 prot_P16219 [extracellular] + pmet_FAOXC200180m [mitochondria] => acetyl-CoA [mitochondria] + FADH2 [mitochondria] + H+ [mitochondria] + NADH [mitochondria] + stearoyl-CoA [mitochondria] | several | - | ACADS | -
Beta Oxidation of Fatty Acid (arm) | CoA + dihomo-gamma-linolenoyl-CoA + FAD + H2O + NAD+ => pmet_FAOXC2031836m | mitochondria | - | ACADM or ACADS | -
Beta Oxidation of Fatty Acid (No1) | 1.4468e-05 prot_P11310 [extracellular] + pmet_FAOXC2031836m [mitochondria] => acetyl-CoA [mitochondria] + FADH2 [mitochondria] + gamma-linolenoyl-CoA [mitochondria] + H+ [mitochondria] + NADH [mitochondria] | several | - | ACADM | -
Beta Oxidation of Fatty Acid (arm) | 5 CoA + gamma-linolenoyl-CoA + 5 H2O + 5 NAD+ + 2 O2 => pmet_FAOXC183806m | mitochondria | - | ACADM or ACADS | -
Beta Oxidation of Fatty Acid (No1) | 1.4468e-05 prot_P11310 [extracellular] + pmet_FAOXC183806m [mitochondria] => 5 acetyl-CoA [mitochondria] + 5 H+ [mitochondria] + 2 H2O2 [mitochondria] + 5 NADH [mitochondria] + octanoyl-CoA [mitochondria] | several | - | ACADM | -
Beta Oxidation of Fatty Acid (No2) | 6.825e-06 prot_P16219 [extracellular] + pmet_FAOXC183806m [mitochondria] => 5 acetyl-CoA [mitochondria] + 5 H+ [mitochondria] + 2 H2O2 [mitochondria] + 5 NADH [mitochondria] + octanoyl-CoA [mitochondria] | several | - | ACADS | -
Fatty Acid Beta Oxidation (C18:3->C16:3), Mitochondrial (No1) | CoA [mitochondria] + FAD [mitochondria] + gamma-linolenoyl-CoA [mitochondria] + H2O [mitochondria] + NAD+ [mitochondria] + 6.825e-06 prot_P49748 [extracellular] + 6.825e-06 prot_P40939 [extracellular] + 6.825e-06 prot_P55084 [extracellular] => acetyl-CoA [mitochondria] + FADH2 [mitochondria] + H+ [mitochondria] + NADH [mitochondria] + 4,7,10-Hexadecatrienoyl Coenzyme A [mitochondria] | several | - | ACADVL and HADHA and HADHB | -
Fatty Acid Beta Oxidation (C16:3->C16:4), Mitochondrial (No1) | FAD [mitochondria] + 4,7,10-Hexadecatrienoyl Coenzyme A [mitochondria] + 6.825e-06 prot_P49748 [extracellular] => FADH2 [mitochondria] + 2,4,7,10-Hexadecatetraenoyl Coenzyme A [mitochondria] | several | - | ACADVL | -
Fatty Acid Beta Oxidation (C16:4->C16:3), Mitochondrial (No1) | H+ [mitochondria] + NADPH [mitochondria] + 2,4,7,10-Hexadecatetraenoyl Coenzyme A [mitochondria] + 2.924e-05 prot_Q16698 [extracellular] => NADP+ [mitochondria] + 3,7,10-Hexadecatrienoyl Coenzyme A [mitochondria] | several | - | DECR1 | -
Isomerization (C16:3), Mitochondrial (No1) | 3,7,10-Hexadecatrienoyl Coenzyme A [mitochondria] + 1.0175e-05 prot_P42126 [extracellular] => 2,7,10-Hexadecatrienoyl Coenzyme A [mitochondria] | several | - | ECI1 | -
Fatty Acid Beta Oxidation (C16:3->C14:2), Mitochondrial (No1) | CoA [mitochondria] + H2O [mitochondria] + NAD+ [mitochondria] + 2,7,10-Hexadecatrienoyl Coenzyme A [mitochondria] + 1.8769e-05 prot_P40939 [extracellular] + 1.8769e-05 prot_P55084 [extracellular] => acetyl-CoA [mitochondria] + H+ [mitochondria] + NADH [mitochondria] + 5,8-Tetradecadienoyl Coenzyme A [mitochondria] | several | - | HADHA and HADHB | -
Fatty Acid Beta Oxidation (C14:2->C12:2), Mitochondrial (No1) | CoA [mitochondria] + FAD [mitochondria] + H2O [mitochondria] + NAD+ [mitochondria] + 5,8-Tetradecadienoyl Coenzyme A [mitochondria] + 6.825e-06 prot_P49748 [extracellular] + 6.825e-06 prot_P40939 [extracellular] + 6.825e-06 prot_P55084 [extracellular] => acetyl-CoA [mitochondria] + FADH2 [mitochondria] + H+ [mitochondria] + NADH [mitochondria] + 3,6-Dodecadienoyl Coenzyme A [mitochondria] | several | - | ACADVL and HADHA and HADHB | -
Isomerization (C12:2), Mitochondrial (No1) | 3,6-Dodecadienoyl Coenzyme A [mitochondria] + 1.0175e-05 prot_P42126 [extracellular] => 2,6-Dodecadienoyl Coenzyme A [mitochondria] | several | - | ECI1 | -
Fatty Acid Beta Oxidation (C12:2->C10:1), Mitochondrial (No1) | CoA [mitochondria] + H2O [mitochondria] + NAD+ [mitochondria] + 2,6-Dodecadienoyl Coenzyme A [mitochondria] + 1.5288e-07 prot_P30084 [extracellular] + 1.5288e-07 prot_Q16836 [extracellular] + 1.5288e-07 prot_P42765 [extracellular] => 4-cis-decenoyl-CoA [mitochondria] + acetyl-CoA [mitochondria] + H+ [mitochondria] + NADH [mitochondria] | several | - | ECHS1 and HADH and ACAA2 | -
Acyl Coenzyme A Oxidase (No1) | 4-cis-decenoyl-CoA [mitochondria] + O2 [mitochondria] + 12.8601 prot_Q15067 [extracellular] => 2-trans-4-cis-decadienoyl-CoA [mitochondria] + H2O2 [mitochondria] | several | - | ACOX1 | -
Reduction (C10:2->C10:1), Mitochondrial (No1) | 2-trans-4-cis-decadienoyl-CoA [mitochondria] + H+ [mitochondria] + NADPH [mitochondria] + 2.924e-05 prot_Q16698 [extracellular] => NADP+ [mitochondria] + trans-3-decenoyl-CoA [mitochondria] | several | - | DECR1 | -
Beta Oxidation of Fatty Acid (No2) | 6.825e-06 prot_P16219 [extracellular] + pmet_FAOXC2031836m [mitochondria] => acetyl-CoA [mitochondria] + FADH2 [mitochondria] + gamma-linolenoyl-CoA [mitochondria] + H+ [mitochondria] + NADH [mitochondria] | several | - | ACADS | -
Beta Oxidation Fatty Acid (arm) | (8Z,11Z,14Z,17Z)-eicosatetraenoyl-CoA + CoA + FAD + H2O + NAD+ => pmet_FAOXC204184m | mitochondria | - | ACADM or ACADS | -
Beta Oxidation Fatty Acid (No1) | 1.4468e-05 prot_P11310 [extracellular] + pmet_FAOXC204184m [mitochondria] => (6Z,9Z,12Z,15Z)-octadecatetraenoyl-CoA [mitochondria] + acetyl-CoA [mitochondria] + FADH2 [mitochondria] + H+ [mitochondria] + NADH [mitochondria] | several | - | ACADM | -

Subsystem: Fatty acid oxidation